Cardiolipin Biosynthesis CL(i-13:0/a-15:0/a-17:0/22:0) (SMP0592473)

Organism: Rattus norvegicus
Category: Metabolite Pathway / Metabolic
Propagated by homology from SMP0364038

Summary:
Cardiolipin (CL) is an important component of the inner mitochondrial membrane where it constitutes about 20% of the total lipid composition. It is essential for the optimal function of numerous enzymes that are involved in mitochondrial energy metabolism (Wikipedia). Cardiolipin biosynthesis occurs mainly in the mitochondria, but there also exists an alternative synthesis route for CDP-diacylglycerol that takes place in the endoplasmic reticulum. This second route may supplement this pathway. All membrane-localized enzymes are coloured dark green in the image. First, dihydroxyacetone phosphate (or glycerone phosphate) from glycolysis is used by the cytosolic enzyme glycerol-3-phosphate dehydrogenase [NAD(+)] to synthesize sn-glycerol 3-phosphate. Second, the mitochondrial outer membrane enzyme glycerol-3-phosphate acyltransferase esterifies an acyl-group to the sn-1 position of sn-glycerol 3-phosphate to form 1-acyl-sn-glycerol 3-phosphate (lysophosphatidic acid or LPA). Third, the enzyme 1-acyl-sn-glycerol-3-phosphate acyltransferase converts LPA into phosphatidic acid (PA or 1,2-diacyl-sn-glycerol 3-phosphate) by esterifying an acyl-group to the sn-2 position of the glycerol backbone. PA is then transferred to the inner mitochondrial membrane to continue cardiolipin synthesis. Fourth, magnesium-dependent phosphatidate cytidylyltransferase catalyzes the conversion of PA into CDP-diacylglycerol. Fifth, CDP-diacylglycerol--glycerol-3-phosphate 3-phosphatidyltransferase synthesizes phosphatidylglycerophosphate (PGP). Sixth, phosphatidylglycerophosphatase and protein-tyrosine phosphatase dephosphorylates PGP to form phosphatidylglycerol (PG). Last, cardiolipin synthase catalyzes the synthesis of cardiolipin by transferring a phosphatidyl group from a second CDP-diacylglycerol to PG. It requires a divalent metal cation cofactor.

References:
PMID 15057822, PMID 22673903, PMID 15489334, PMID 15632090